Valine, leucine and isoleucine degradation in Gemmiger formicilis
Subsystem of 745368.0 (lanl/friendlyNets), a genome-scale metabolic model of Gemmiger formicilis. It holds 5 reactions and 3 genes.
The model file names no subsystems; reactions are grouped by the subsystem or pathway that their identifiers have in BiGG, VMH, KEGG or MetaCyc, so a group may be only a fragment of its pathway.

1. Propanoyl-CoA:carbon-dioxide ligase (ADP-forming), EC 6.4.1.3
   Propionyl-CoA + ATP + H2CO3 → D-methylmalonyl-CoA + ADP + Phosphate + H+  (cytosol)
   Genes: WP_270459261.1

2. L-Isoleucine:2-oxoglutarate aminotransferase, EC 2.6.1.42
   L-Isoleucine + 2-Oxoglutarate ⇌ 3MOP + L-Glutamate  (cytosol)
   Genes: WP_270444639.1

3. L-Valine:2-oxoglutarate aminotransferase, EC 2.6.1.42, 2.6.1.6
   L-Valine + 2-Oxoglutarate ⇌ L-Glutamate + 3-Methyl-2-oxobutanoate  (cytosol)
   Genes: WP_270444639.1

4. L-Leucine:2-oxoglutarate aminotransferase, EC 2.6.1.42, 2.6.1.6, 2.6.1.67
   2-Oxoglutarate + L-Leucine ⇌ 4MOP + L-Glutamate  (cytosol)
   Genes: WP_270444639.1

5. acetyl-CoA:propanoyl-CoA 2-C-acetyltransferase, EC 2.3.1.16, 2.3.1.9
   Acetyl-CoA + Propionyl-CoA ⇌ 2-Methylacetoacetyl-CoA + CoA  (cytosol)
   Genes: ACDE48_RS09545

Genes: WP_270459261.1, WP_270444639.1, ACDE48_RS09545